Reactions with no subsystem in Megasphaera elsdenii (part 2 of 2)
Subsystem of Generated by homology with MetaCyc database (JunGeng/Microbiota-D3), a genome-scale metabolic model of Megasphaera elsdenii. It holds 262 reactions and 254 genes.

reaction | equation | compartment | EC | gene rule | PMID
tRNA adenosine34 deaminase | H+ + H2O + [tRNAArg2]-adenosine34 => ammonium + Hypoxanthine-37-In-tRNA-Alanines | system | - | WP_014016921.1 | -
Zn2+ ABC transporter | ATP + H2O => ADP + H+ + phosphate | system | - | WP_014015688.1 | -
putrescine/spermidine ABC transporter | ATP + H2O => ADP + H+ + phosphate | system | - | WP_022497817.1 or WP_054336759.1 or WP_054336760.1 or WP_054336761.1 | -
cyclic-di-AMP phosphodiesterase | cyclic di-3',5'-adenylate + H2O => 5'-O-phosphonoadenylyl-(3'rarr5')-adenosine + H+ | system | - | WP_054336164.1 | -
pApA hydrolase | 5'-O-phosphonoadenylyl-(3'rarr5')-adenosine + H2O => 2 AMP + H+ | system | - | WP_036204777.1 | -
putrescine:L-ornithine antiporter | <=> | several | - | WP_022498336.1 | -
16S rRNA 2'-O-ribose C1402 methyltransferase | 16S rRNA cytosine + S-Adenosyl-L-methionine => 16S-rRNA-2-O-methylcytidine1402 + S-adenosyl-L-homocysteine + H+ | system | 2.1.1.198 | WP_027895145.1 | -
tRNA m2A37 methyltransferase | 2 Reduced-2Fe-2S-Ferredoxins + 2 S-Adenosyl-L-methionine + 16S -rRNA adenine => S-adenosyl-L-homocysteine + 5'-deoxyadenosine + L-methionine + 2 Oxidized-2Fe-2S-Ferredoxins + 2-O-methyladenosine1067 in 23S rRNA | system | - | WP_027894570.1 | -
lysine:H+ symporter | <=> | several | - | WP_054336756.1 | -
16S rRNA m62A1518,m62A1519 dimethyltransferase | 16S-rRNA-adenine1518-adenine1519 + 4 S-Adenosyl-L-methionine => 16S-rRNA-N6-dimethyladenine1518-1519 + 4 S-adenosyl-L-homocysteine + 4 H+ | system | 2.1.1.182 | WP_054336797.1 | -
deoxycholate efflux pump | => | several | - | WP_054336366.1 | -
diffusion of glycerol | <=> | several | - | WP_036203166.1 | -
16S rRNA m4C1402 methyltransferase | 16S rRNA cytosine + S-Adenosyl-L-methionine => 16S-rRNA-N4-methylcytidine1402 + S-adenosyl-L-homocysteine + H+ | system | 2.1.1.199 | WP_022497356.1 | -
16S rRNA m5C967 methyltransferase | 16S-rRNA-cytosine967 + S-Adenosyl-L-methionine => 16S-rRNA-5-O-methylcytosine967 + S-adenosyl-L-homocysteine + H+ | system | 2.1.1.176 | WP_054336553.1 | -
23S rRNA m2A2503 methyltransferase | 23S-rRNA-adenine-2503 + 2 Reduced-2Fe-2S-Ferredoxins + 2 S-Adenosyl-L-methionine => 23S-rRNA-2-methyladenine2503 + S-adenosyl-L-homocysteine + 5'-deoxyadenosine + L-methionine + 2 Oxidized-2Fe-2S-Ferredoxins | system | 2.1.1.192 | WP_027894570.1 | -
lanthionine ABC transporter | ATP + H2O => ADP + H+ + phosphate | system | - | WP_014015094.1 or WP_014015171.1 or WP_014016373.1 or WP_027895007.1 or WP_054335893.1 or WP_054335894.1 | -
23S rRNA m5U1939 methyltransferase | 23S-rRNA-uracil-1939 + S-Adenosyl-L-methionine => 23S-rRNA 5-methyluridine + S-adenosyl-L-homocysteine + H+ | system | 2.1.1.190 | WP_054336421.1 | -
16S rRNA m7G527 methyltransferase | 16S-rRNA-guanine-527 + S-Adenosyl-L-methionine => 16S-rRNA-N7-methylguanine527 + S-adenosyl-L-homocysteine | system | 2.1.1.170 | WP_054336056.1 | -
16S rRNA m3U1498 methyltransferase | 16S rRNA uracil + S-Adenosyl-L-methionine => 16S rRNA containing N3-methylated uridine + S-adenosyl-L-homocysteine + H+ | system | 2.1.1.193 | WP_054336825.1 | -
23S rRNA m1G745 methyltransferase | 23S-rRNA-guanine-745 + S-Adenosyl-L-methionine => 23S-rRNA-N1-methylguanine745 + S-adenosyl-L-homocysteine + H+ | system | 2.1.1.187 | WP_002592690.1 | -
16S rRNA (cytidine1409-2'-O)-methyltransferase | 16S-rRNA-cytidine1409 + S-Adenosyl-L-methionine => 16S-rRNA-2-O-methylcytidine1409 + S-adenosyl-L-homocysteine + H+ | system | 2.1.1.227 | WP_014015968.1 | -
transport of ammonium | => | several | - | WP_054335927.1 | -
23S rRNA 2'-O-ribose G2251 methyltransferase | 23S-rRNA-guanine-2551 + S-Adenosyl-L-methionine => 2-O-methylguanosine2251 in 23S rRNA + S-adenosyl-L-homocysteine + H+ | system | 2.1.1.185 | WP_054336874.1 | -
chloride:H+ antiporter;chloride:H+ antiporter ClcA | <=> | several | - | WP_014015238.1 | -
23S rRNA m5C1962 methyltransferase | 23S-rRNA-cytosine-1962 + S-Adenosyl-L-methionine => 23S-rRNA-5-methylcytosine1962 + S-adenosyl-L-homocysteine + H+ | system | 2.1.1.191 | WP_054336789.1 | -
Li+:H+ antiporter | <=> | several | - | WP_071884170.1 | -
23S rRNA (cytidine1920-2'-O)-methyltransferase | 23S-rRNA-cytidine-1920 + S-Adenosyl-L-methionine => 23S-rRNA-2-O-methylcytidine1920 + S-adenosyl-L-homocysteine + H+ | system | 2.1.1.226 | WP_014015968.1 | -
D-mannitol transport;transport and phosphorylation of D-mannitol | Hpr-pi-phospho-L-histidines + D-mannitol => -His- + D-mannitol 1-phosphate | system | 2.7.1.197 | WP_054336214.1 | -
3-(glutathion-S-yl)-3-methylhexan-1-ol export | ATP + H2O => ADP + H+ + phosphate | system | 7.6.2.3 | WP_054336885.1 | 1455517
diffusion of arsenite | <=> | several | - | WP_036203166.1 | -
N-acetyl-DL-methionine transport | ATP + H2O => ADP + H+ + phosphate | system | - | WP_014015676.1 or WP_014016803.1 or WP_014016804.1 or WP_014017012.1 or WP_027895413.1 or WP_027895414.1 or WP_027895492.1 or WP_054335866.1 or WP_071884204.1 | -
transport of adenine | <=> | several | - | WP_022497012.1 | -
Fe2+ transporter | => | several | - | WP_054335867.1 or WP_054336820.1 | -
norfloxacin:Na+ antiport | <=> | several | - | WP_054336509.1 | -
branched chain amino acid transporter BrnQ | <=> | several | - | WP_022497774.1 or WP_054336524.1 or WP_054336895.1 | -
glyoxal reductase | glyoxal + NADH-P-OR-NOP + H+ => glycolaldehyde + NAD(P)+ | system | 1.1.1.91 | WP_054336719.1 or WP_155482887.1 | -
Mn2+ exporter | => | several | - | WP_014015553.1 | -
L-cystine ABC transporter | ATP + H2O => ADP + H+ + phosphate | system | - | WP_014015094.1 or WP_014015171.1 or WP_014016373.1 or WP_027895007.1 or WP_054335893.1 or WP_054335894.1 | -
transport of L-aspartate;L-aspartate:H+ symporter;aspartate transport | <=> | several | - | WP_054336033.1 | -
transport of ferric enterobactin | ATP + H2O => ADP + H+ + phosphate | system | - | WP_054336772.1 | -
bicozamycin:H+ antiporter | <=> | several | - | WP_054336262.1 | -
diffusion of glyceraldehyde | <=> | several | - | WP_036203166.1 | -
(D)-2-hydroxyacid dehydrogenase (NADP+) | 2-Oxo-carboxylates + NADPH + H+ => (R)-2-Hydroxyacid + NADP+ | system | 1.1.1.272 | WP_054336846.1 | -
xanthine:H+ symporter XanQ;xanthine:H+ symporter XanP | <=> | several | - | WP_014015545.1 or WP_054336979.1 | -
taurine ABC transporter | ATP + H2O => ADP + H+ + phosphate | system | - | WP_054335824.1 or WP_054336965.1 | -
transport of 3-hydroxy-trans-cinnamate | <=> | several | - | WP_054336929.1 | -
putrescine/spermidine ABC transporter;transport of putresince | ATP + H2O => ADP + H+ + phosphate | system | - | WP_022497817.1 or WP_054336123.1 or WP_054336759.1 or WP_054336760.1 or WP_054336761.1 | -
transport of 3-(3-hydroxyphenyl)propionate | <=> | several | - | WP_054336929.1 | -
serine/threonine:Na+ symporter | <=> | several | - | WP_054335783.1 or WP_155482900.1 | -
L-glutamate:H+ symporter | <=> | several | - | WP_054336033.1 | -
uracil:H+ symporter;uracil:H+ symporter UraA | <=> | several | - | WP_054335908.1 | -
(S)-lactate transporter | <=> | several | - | WP_022497570.1 or WP_052048606.1 | -
Cu+ exporting P-type ATPase | ATP + H2O => ADP + H+ + phosphate | system | - | WP_054336069.1 or WP_054336822.1 | -
L-phenylalanine:H+ symporter;phenylalanine:H+ symporter PheP | <=> | several | - | WP_054336847.1 or WP_054336925.1 | -
methionine transport | ATP + H2O => ADP + H+ + phosphate | system | - | WP_014015676.1 or WP_014016803.1 or WP_014016804.1 or WP_014017012.1 or WP_027895413.1 or WP_027895414.1 or WP_027895492.1 or WP_054335866.1 or WP_071884204.1 | -
Na+:H+ antiporter;Na+ : H+ antiporter | <=> | several | - | WP_071884170.1 | -
transport of arabinose | <=> | several | - | WP_054336724.1 | -
urate:H+ symporter | <=> | several | - | WP_014015545.1 | -
L-methionine S-oxide transport | ATP + H2O => ADP + H+ + phosphate | system | - | WP_014015676.1 or WP_014016803.1 or WP_014016804.1 or WP_014017012.1 or WP_027895413.1 or WP_027895414.1 or WP_027895492.1 or WP_054335866.1 or WP_071884204.1 | -
L-arabinose exporter | <=> | several | - | WP_054336926.1 | -
tetraphenylphosphonium:Na+ antiport | <=> | several | - | WP_054336509.1 | -
D-cystine ABC transporter | ATP + H2O => ADP + H+ + phosphate | system | - | WP_014015094.1 or WP_014015171.1 or WP_014016373.1 or WP_027895007.1 or WP_054335893.1 or WP_054335894.1 | -
homocystine ABC transporter | ATP + H2O => ADP + H+ + phosphate | system | - | WP_014015094.1 or WP_014015171.1 or WP_014016373.1 or WP_027895007.1 or WP_054335893.1 or WP_054335894.1 | -
branched chain amino acid transporter BrnQ | <=> | several | - | WP_022497774.1 or WP_054336524.1 or WP_054336895.1 | -
uroporphyrinogen-III C-methyltransferase | 2 S-Adenosyl-L-methionine + uroporphyrinogen-III => 2 S-adenosyl-L-homocysteine + precorrin-2 + H+ | system | 2.1.1.107 | WP_054336500.1 or WP_054336502.1 | -
precorrin-2 cobaltochelatase | Co2+ + precorrin-2 => cobalt-precorrin-2 + 4 H+ | system | 4.99.1.3 | WP_054336034.1 | -
djenkolate ABC transporter | ATP + H2O => ADP + H+ + phosphate | system | - | WP_014015094.1 or WP_014015171.1 or WP_014016373.1 or WP_027895007.1 or WP_054335893.1 or WP_054335894.1 | -
Zn2+-exporting ATPase | ATP + H2O => ADP + H+ + phosphate | system | - | WP_054336170.1 | -
gentamicin efflux pump | => | several | - | WP_054336367.1 | -
sn-glycerol 3-phosphate:phosphate antiporter | <=> | several | - | WP_022497629.1 | -
transport of ferric dicitrate | ATP + H2O => ADP + H+ + phosphate | system | - | WP_054336773.1 | -
putrescine:H+ symporter;putrescine:H+ symporter PlaP;putrescine:H+ symporter PuuP | <=> | several | - | WP_022498336.1 or WP_054336127.1 | -
K+ transporter Kup;K+ transporter TrkH;K+ transporter TrkG | <=> | several | - | WP_022497225.1 or WP_054336782.1 or WP_054336834.1 | -
jasmonoyl-L-isoleucine hydrolase | (+)-7-epi-jasmonoyl-L-isoleucine + H2O => (+)-7-epi-jasmonate + L-isoleucine | system | 3.5.1.127 | WP_071884169.1 | 17291501
diffusion of glycine | <=> | several | - | WP_036203166.1 | -
selenate ABC transporter;selenate  ABC transporter | ATP + H2O => ADP + H+ + phosphate | system | - | WP_014016662.1 or WP_054336225.1 or WP_054336583.1 or WP_054336584.1 or WP_054336585.1 | -
thiosulfate ABC transporter | ATP + H2O => ADP + H+ + phosphate | system | - | WP_014016662.1 or WP_054336225.1 or WP_054336583.1 or WP_054336584.1 or WP_054336585.1 | -
7,8-dihydro-8-oxoguanine DNA glycosylase | DNA-With-GO + H2O => 7,8-dihydro-8-oxoguanine + DNA with removed adenine mismatch leaving an AP site | system | 3.2.2.23 | WP_054336870.1 | -
8-oxoguanine deaminase | 7,8-dihydro-8-oxoguanine + H+ + H2O <=> ammonium + urate | system | 3.5.4.32 | WP_054336111.1 | -
transporrt of a glucuronide | <=> | several | - | WP_054336082.1 | -
acriflavine efflux pump;acriflavin efflux pump | => | several | - | WP_054336366.1 | -
transport of nitrite;nitrite transporter NirC | => | several | - | WP_054336588.1 | -
proline:Na+ symporter | <=> | several | - | WP_071821850.1 | -
glycolate transporter | <=> | several | - | WP_022497570.1 or WP_052048606.1 | -
(R)-lactate transporter | <=> | several | - | WP_022497570.1 or WP_052048606.1 | -
high-affinity gluconate transporter;D-gluconate transporter;D-gluconate transprter | <=> | several | - | WP_014016808.1 | -
beta-isopropylmalate dehydrogenase;3-isopropylmalate dehydrogenase (decarboxylating) | (2R,3S)-3-isopropylmalate + NAD+ => 4-methyl-2-oxopentanoate + CO2 + NADH | system | 1.1.1.85 | WP_054336794.1 | -
pyruvate:H+ symporter | <=> | several | - | WP_027895382.1 or WP_054336139.1 or WP_054336582.1 | -
phosphate:H+ symporter | <=> | several | - | WP_054336093.1 | -
transport of molybdate;molybdate ABC transporter | ATP + H2O => ADP + H+ + phosphate | system | - | WP_014015585.1 or WP_014016662.1 or WP_054336225.1 or WP_054336583.1 or WP_054336584.1 or WP_054336585.1 or WP_054336980.1 | -
fosmidomycin efflux pump | <=> | several | - | WP_054336283.1 | -
deoxycholate:Na+ antiport | <=> | several | - | WP_054336509.1 | -
diaminopimelate ABC transporter | ATP + H2O => ADP + H+ + phosphate | system | - | WP_014015094.1 or WP_014015171.1 or WP_014016373.1 or WP_027895007.1 or WP_054335893.1 or WP_054335894.1 | -
UDP-Gal:alpha-D-GlcNAc-diphosphoundecaprenol alpha-1,3-galactosyltransferase | N-acetyl-alpha-D-glucosaminyldiphospho-ditrans,octacis-undecaprenol + UDP-alpha-D-galactose => alpha-D-galactosyl-(1rarr3)-N-acetyl-alpha-D-glucosaminyl-diphospho-ditrans,octacis-undecaprenol + H+ + UDP | system | 2.4.1.343 | WP_054336182.1 | -
(S)-2-hydroxybutanoate transporter | <=> | several | - | WP_022497570.1 or WP_052048606.1 | -
branched chain amino acid transporter BrnQ | <=> | several | - | WP_022497774.1 or WP_054336524.1 or WP_054336895.1 | -
arsenate:H+ symporter | <=> | several | - | WP_054336093.1 | -
ribonucleoside triphosphate reductase activase | Reduced-flavodoxins + Ribonuc-tri-P-reductases-inactive + S-Adenosyl-L-methionine => 5'-deoxyadenosine + FMNH + L-methionine + H+ + Ribonuc-tri-P-reductases-active | system | - | WP_036201929.1 | -
methionine transport | ATP + H2O => ADP + H+ + phosphate | system | - | WP_014015676.1 or WP_014016803.1 or WP_014016804.1 or WP_014017012.1 or WP_027895413.1 or WP_027895414.1 or WP_027895492.1 or WP_054335866.1 or WP_071884204.1 | -
pyridinium-3,5-biscarboxylic acid mononucleotide sulfurtransferase | ATP + pyridin-1-ium-3,5-dicarboxylate mononucleotide + -Cys- => AMP + a [LarE]-dehydroalanine + pyridin-1-ium-3-carboxylate-5-thiocarboxylate mononucleotide + diphosphate | system | 4.4.1.37 | WP_054336336.1 | -
pyridinium-3-carboxylate-5-thiocarboxylate mononucleotide sulfurtransferase | ATP + pyridin-1-ium-3-carboxylate-5-thiocarboxylate mononucleotide + -Cys- => AMP + a [LarE]-dehydroalanine + pyridin-1-ium-3,5-bisthiocarboxylate mononucleotide + diphosphate | system | 4.4.1.37 | WP_054336336.1 | -
propionate transporter | => | several | - | WP_071821850.1 | -
transport of L-glutamine | ATP + H2O => ADP + H+ + phosphate | system | 7.4.2.1 | WP_014015151.1 or WP_014016819.1 or WP_022497179.1 or WP_022497823.1 or WP_054336062.1 or WP_054336205.1 or WP_054336496.1 or WP_054336595.1 | -
galactonate:H+ symporter | <=> | several | - | WP_022497260.1 or WP_051525003.1 | -
L-serine:H+ symporter;serine:H+ symporter SdaC | <=> | several | - | WP_036202613.1 or WP_054336974.1 | -
fosfomycin:H+ antiporter | <=> | several | - | WP_027894676.1 | -
transport and phosphorylation of D-sorbitol;transport of D-sorbitol | Hpr-pi-phospho-L-histidines + D-sorbitol => D-sorbitol 6-phosphate + -His- | system | 2.7.1.198 | WP_054336214.1 | -
transport of glutamate | <=> | several | - | WP_054336397.1 | -
mannose 1-phosphate phosphatase | alpha-D-mannose 1-phosphate + H2O => MANNOSE + phosphate | system | - | WP_054335988.1 | -
mannose 6-phosphate phosphatase | D-mannose-6-P + H2O => MANNOSE + phosphate | system | - | WP_054335988.1 | -
tryptophan synthase | (1S,2R)-1-C-(indol-3-yl)glycerol 3-phosphate + L-serine => D-glyceraldehyde 3-phosphate + L-tryptophan + H2O | system | 4.2.1.20 | WP_027894985.1 or WP_054335918.1 | -
D-glyceraldehyde 3-phosphate phosphatase | D-glyceraldehyde 3-phosphate + H2O => D-glyceraldehyde + phosphate | system | - | WP_054335988.1 | -
inorganic triphosphatase;triphosphate phosphatase | triphosphate + H2O => diphosphate + phosphate | system | 3.6.1.25 | WP_054335988.1 | -
transport of lipopolysaccharide | ATP + H2O => ADP + H+ + phosphate | system | - | WP_014015050.1 | -
Na(+)-translocating NADH-quinone reductase | NADH + H+ + UQ => NAD+ + UQH2 | system | 7.2.1.1 | WP_014015122.1 or WP_014015124.1 or WP_027894743.1 | -
7beta-dihydroxy-3-oxo-5beta-cholanoyl-CoA 4-oxidoreductase | 7beta-hydroxy-3-oxochol-24-oyl-CoA + NAD+ => 7beta-hydroxy-3-oxochol-4-en-24-oyl-CoA + NADH + H+ | system | 1.3.1.116 | WP_054336718.1 | -
endolytic murein transglycosylase | a nascent peptidoglycan (meso-DAP containing) => a mature peptidoglycan strand with 1,6-anhydro-MurNAc terminus + a nascent peptidoglycan (meso-DAP containing) with GlcNAc terminus | system | 4.2.2.n2 | WP_014016918.1 | -
peptidoglycan lytic endotransglycosylase | a mature peptidoglycan (meso-diaminopimelate containing) => a mature peptidoglycan strand with GlcNAc terminus + a mature peptidoglycan strand with 1,6-anhydro-MurNAc terminus | system | 4.2.2.n2 | WP_022496953.1 | -
thiamine pyridinylase | pyridine + thiamine <=> heteropyrithiamine + 5-(2-hydroxyethyl)-4-methylthiazole | system | 2.5.1.2 | WP_071884187.1 | -
glucose 1-phosphate phosphatase | 1-O-phosphonato-D-glucopyranose + H2O => D-Glucose + phosphate | system | - | WP_054335988.1 | -
purine nucleoside phosphorylase;purine-nucleoside:phosphate ribosyltransferase | phosphate + Purine-Ribonucleosides <=> Purine-Bases + alpha-D-ribose-1-phosphate | system | 2.4.2.1 | WP_054336318.1 | -
phosphoglycerate phosphatase | 2-phospho-D-glycerate + H2O => (R)-glycerate + phosphate | system | 3.1.3.20 | WP_054335988.1 | -
phosphoenolpyruvate phosphatase | phosphoenolpyruvate + H2O => pyruvate + phosphate | system | 3.1.3.60 | WP_054335988.1 | -
creatine phosphate phosphoamidase | Nomega-phosphocreatine + H2O => creatine + phosphate | system | 3.9.1.1 | WP_054335988.1 | -
peptidyl-prolyl cis-trans isomerase;Peptidyl-prolyl cis-trans isomerase B | Peptidylproline (omega=180) <=> Peptidylproline (omega=0) | system | 5.2.1.8 | WP_014015597.1 or WP_014016140.1 | -
selenocysteine lyase | A(H2) + L-selenocysteine => an oxidized electron carrier + L-alanine + 2 H+ + selenide | system | 4.4.1.16 | WP_054336359.1 | -
nucleoside triphosphate pyrophosphohydrolase | Nucleoside-Triphosphates + H2O => Nucleoside-Monophosphates + diphosphate + H+ | system | 3.6.1.9 | WP_014016739.1 | -
methylthioalkylmalate dehydrogenase | 3-[(7'-methylsulfanyl)heptyl]malate + NAD+ => CO2 + 10-(methylsulfanyl)-2-oxodecanoate + NADH | system | 1.1.1.85 | WP_054336794.1 | -
methylthioalkylmalate dehydrogenase | 3-[(6'-methylsulfanyl)hexyl]malate + NAD+ => CO2 + 9-(methylsulfanyl)-2-oxononanoate + NADH | system | 1.1.1.85 | WP_054336794.1 | -
methylthioalkylmalate dehydrogenase | 3-[(5'-methylsulfanyl)pentyl]malate + NAD+ => CO2 + 8-(methylsulfanyl)-2-oxooctanoate + NADH | system | 1.1.1.85 | WP_054336794.1 | -
methylthioalkylmalate dehydrogenase | 3-[(4'-methylsulfanyl)butyl]malate + NAD+ => CO2 + 7-(methylsulfanyl)-2-oxoheptanoate + NADH | system | 1.1.1.85 | WP_054336794.1 | -
methylthioalkylmalate dehydrogenase | 3-[(3'-methylsulfanyl)propyl]malate + NAD+ => CO2 + 6-(methylsulfanyl)-2-oxohexanoate + NADH | system | 1.1.1.85 | WP_054336794.1 | -
polyphenol oxidase | 2 syringaldazine + oxygen => 2 tetramethoxy azobismethylene quinine + 2 H2O | system | - | WP_014015162.1 | -
glycerone phosphate phosphatase | glycerone phosphate + H2O => dihydroxyacetone + phosphate | system | - | WP_054335988.1 | -
dihydroxyacetone kinase | dihydroxyacetone + Hpr-pi-phospho-L-histidines => glycerone phosphate + PTSH-MONOMER | system | - | WP_022498232.1 or WP_054336220.1 | -
protein methylthiotransferase | A(H2) + Asp(-) + 2 S-Adenosyl-L-methionine + S-sulfanyl-[sulfur acceptor] => S-adenosyl-L-homocysteine + an oxidized electron carrier + 5'-deoxyadenosine + L-methionine + 2 H+ + 3-(methylsulfanyl)-L-aspartate residue + Unsulfurated-Sulfur-Acceptors | system | 2.8.4.4 | WP_054336240.1 | -
cysteine desulfurtrase;cysteine desulfurase;L-cysteine desulfurase | L-cysteine + Unsulfurated-Sulfur-Acceptors => L-alanine + S-sulfanyl-[sulfur acceptor] | system | 2.8.1.7 | WP_054335792.1 or WP_054336359.1 | -
isopentenyl-adenosine tRNA methylthiolase | 2-methylthio-N-dimethylallyladenosine37 in tRNA + A(H2) + 2 S-Adenosyl-L-methionine + S-sulfanyl-[sulfur acceptor] => S-adenosyl-L-homocysteine + an oxidized electron carrier + 5'-deoxyadenosine + 2-methylsulfanyl-N6-dimethylallyladenosine37 in tRNA + L-methionine + 2 H+ + Unsulfurated-Sulfur-Acceptors | system | 2.8.4.3 | WP_054336803.1 or WP_054336824.1 | -
D-glucosamine PTS permease | GLUM + Hpr-pi-phospho-L-histidines => D-Glucosamine phosphate + -His- | system | 2.7.1.191 | WP_054335972.1 or WP_054336003.1 | -
glucosamine 6-phosphate phosphatase | D-Glucosamine phosphate + H2O => GLUM + phosphate | system | - | WP_054335988.1 | -